Glutathione metabolism in an organism or community that the file does not name
Subsystem of Skeletal Muscle ['T3(81427)'] (ACabbia/tissueModels-distance), a genome-scale metabolic model of an organism or community that the file does not name. It holds 6 reactions and 10 genes.
The model file names no subsystems; reactions are grouped by the subsystem or pathway that their identifiers have in BiGG, VMH, KEGG or MetaCyc, so a group may be only a fragment of its pathway.

- 2 glutathionate(1-) + hydrogen peroxide -> glutathione disulfide(2-) + 2 water in the cytoplasm. glutathione peroxidase, encoded by HGNC:4553 or HGNC:4554 or HGNC:4556 or HGNC:9352 or HGNC:9353.
- 2 glutathionate(1-) + hydrogen peroxide -> glutathione disulfide(2-) + 2 water in the extracellular space. glutathione peroxidase (e) (EC 1.11.1.9), encoded by HGNC:4553 or HGNC:4554 or HGNC:4555 or HGNC:4558 or HGNC:4559.
- L-gamma-glutamyl-L-cysteinate(1-) -> 5-oxoprolinate + L-cysteine in the cytoplasm. (5-L-Glutamyl)-L-amino-acid 5-glutamyltransferase (cyclizing) Glutathione metabolism EC:2.3.2.4, encoded by HGNC:21705.
- L-gamma-glutamyl-L-alanine [extracellular space] -> 5-oxoprolinate [cytoplasm] + L-alanine [cytoplasm]. gamma-glutamylcyclotransferase, encoded by HGNC:21705.
- ATP(4-) [cytoplasm] + glutathionate(1-) [cytoplasm] + water [cytoplasm] -> ADP(3-) [cytoplasm] + glutathionate(1-) [mitochondrion] + proton [cytoplasm] + hydrogenphosphate [cytoplasm]. Glutathione transport into mitochondria, no gene assigned.
- 2 glutathionate(1-) + hydrogen peroxide -> glutathione disulfide(2-) + 2 water in the mitochondrion. glutathione peroxidase, mitochondria (EC 1.11.1.9), encoded by HGNC:4553 or HGNC:4556 or HGNC:9354.

Genes: HGNC:4553, HGNC:4554, HGNC:4556, HGNC:9352, HGNC:9353, HGNC:4555, HGNC:4558, HGNC:4559, HGNC:9354, HGNC:21705